One subsystem of bin_055 (David-Lee86/min-com-choc), a genome-scale metabolic model of an organism or community that the file does not name: 6 reactions and 3 genes.

1. Chorismate pyruvate-lyase (amino-accepting)
   chorismate + L-glutamine -> H+ + anthranilate + L-glutamate + pyruvate  (cytosol)
   Genes: (bin_055_contig29_42599_43306_-) or (bin_055_contig29_43660_43992_-) or (bin_055_contig29_43257_43676_-)

2. N-(5-Phospho-D-ribosyl)anthranilate:pyrophosphate
   anthranilate + 5-phospho-α-D-ribose 1-diphosphate -> N-(5-phosphoribosyl)-anthranilate + diphosphate  (cytosol)

3. N-(5-Phospho-beta-D-ribosyl)anthranilate ketol-isomerase
   N-(5-phosphoribosyl)-anthranilate -> 1-(2-carboxyphenylamino)-1-deoxy-D-ribulose 5-phosphate  (cytosol)
   Genes: (bin_055_contig29_42599_43306_-) or (bin_055_contig29_43660_43992_-) or (bin_055_contig29_43257_43676_-)

4. 1-(2-Carboxyphenylamino)-1-deoxy-D-ribulose-5-phosphate
   H+ + 1-(2-carboxyphenylamino)-1-deoxy-D-ribulose 5-phosphate -> (1S,2R)-1-C-(indol-3-yl)glycerol 3-phosphate + CO2 + H2O  (cytosol)
   Genes: (bin_055_contig29_42599_43306_-) or (bin_055_contig29_43257_43676_-) or (bin_055_contig29_43660_43992_-)

5. indole-3-glycerol-phosphate lyase
   (1S,2R)-1-C-(indol-3-yl)glycerol 3-phosphate -> indole + D-glyceraldehyde 3-phosphate  (cytosol)
   Genes: (bin_055_contig29_42599_43306_-) or (bin_055_contig29_43257_43676_-) or (bin_055_contig29_43660_43992_-)

6. L-Serine hydro-lyase (adding indoleglycerol-phosphate)
   L-serine + indole -> L-tryptophan + H2O  (cytosol)

Subsystem: L-tryptophan biosynthesis